Reactions with no subsystem in Wigglesworthia glossinidia endosymbiont of Glossina morsitans morsitans (Yale colony) (part 2 of 3)
Subsystem of Path2Models BMID000000141651, a genome-scale metabolic model of Wigglesworthia glossinidia endosymbiont of Glossina morsitans morsitans (Yale colony). It holds 343 reactions and 134 genes.

127. MNXR36778_i, EC 2.3.1.179
   a 3-oxo-cis-vaccenoyl-[acp] + CO(2) + holo-[acyl-carrier protein] <-> a palmitoleoyl-[acp] + a malonyl-[acp]  (intracellular)

128. MNXR47463_i, EC 2.3.1.41
   CO(2) + an acetoacetyl-[acp] + holo-[acyl-carrier protein] <-> acetyl-[acyl-carrier protein] + a malonyl-[acp]  (intracellular)
   Genes: MetaCyc_GJU3_357_MONOMER

129. MNXR24531_i, EC 2.3.1.41
   CoA + CO(2) + a 3-oxo-behenoyl-[acp] <-> icosanoyl-CoA(4-) + a malonyl-[acp]  (intracellular)
   Genes: MetaCyc_GJU3_357_MONOMER

130. MNXR37931_i
   a cis-Δ3-decenoyl-[acp] + a malonyl-[acp] <-> a 3-oxo-cis-Δ5-dodecenoyl-[acp] + CO(2) + holo-[acyl-carrier protein]  (intracellular)
   Genes: MetaCyc_GJU3_357_MONOMER

131. MNXR24130_i, EC 1.1.1.100
   H(+) + a 3-oxo-cis-Δ5-dodecenoyl-[acp] + NADPH <-> a 3R-hydroxy cis Δ5-dodecenoyl-[acp] + NADP(+)  (intracellular)
   Genes: MetaCyc_GJU3_96_MONOMER

132. MNXR24131_i, EC 4.2.1.59
   a trans-Δ3-cis-Δ5-dodecenoyl-[acp] + H2O <-> a 3R-hydroxy cis Δ5-dodecenoyl-[acp]  (intracellular)

133. MNXR23894_i
   H(+) + a cis-vaccen-2-enoyl-[acp] + NADPH <-> a cis-vaccenoyl-[acp] + NADP(+)  (intracellular)

134. MNXR37890_i, EC 3.1.2.14
   H(+) + cis-vaccenate + holo-[acyl-carrier protein] <-> a cis-vaccenoyl-[acp] + H2O  (intracellular)

135. MNXR21508_i, EC 1.3.1.10
   H(+) + an enoylglutaryl-[acp] methyl ester + NADPH <-> a glutaryl-[acp] methyl ester + NADP(+)  (intracellular)

136. MNXR37413_i, EC 2.3.1.41
   a 3-oxo-pimelyl-[acp] methyl ester + CO(2) + holo-[acyl-carrier protein] <-> a glutaryl-[acp] methyl ester + a malonyl-[acp]  (intracellular)

137. MNXR62388_i, EC 2.3.1.180
   a 3-oxo-glutaryl-[acp] methyl ester + CoA + CO(2) <-> a malonyl-[acp] + malonyl-CoA methyl ester  (intracellular)

138. MNXR64079_i, EC 1.1.1.100
   H(+) + a cis,cis-delta17,29-3-oxo-C48:2-[acp] + NADPH <-> a cis,cis-delta17,29-3-hydroxyC48:2-[acp] + NADP(+)  (intracellular)
   Genes: MetaCyc_GJU3_96_MONOMER

139. MNXR64035_i, EC 1.1.1.100
   H(+) + a cis-delta9-3-oxo-C28:1-[acp] + NADPH <-> a cis-delta9-3-hydroxyC28:1-[acp] + NADP(+)  (intracellular)
   Genes: MetaCyc_GJU3_96_MONOMER

140. MNXR64021_i, EC 1.1.1.100
   H(+) + a cis-delta11-3-oxo-C30:1-[acp] + NADPH <-> a cis-delta11-3-hydroxyC30:1-[acp] + NADP(+)  (intracellular)
   Genes: MetaCyc_GJU3_96_MONOMER

141. MNXR23882_i, EC 1.1.1.100
   H(+) + NADPH + a 3-oxo-palmitoyl-[acp] <-> an (R)-3-hydroxypalmitoyl-[acp] + NADP(+)  (intracellular)
   Genes: MetaCyc_GJU3_96_MONOMER

142. MNXR20008_i, EC 4.2.1.59
   H2O + a trans hexadecenoyl-[acp] <-> an (R)-3-hydroxypalmitoyl-[acp]  (intracellular)

143. MNXR64043_i, EC 1.1.1.100
   H(+) + a cis-delta21-3-oxo-C40:1-[acp] + NADPH <-> a cis-delta21-3-hydroxyC40:1-[acp] + NADP(+)  (intracellular)
   Genes: MetaCyc_GJU3_96_MONOMER

144. MNXR64012_i, EC 1.1.1.100
   H(+) + a cis-delta19-3-oxo-C38:1-[acp] + NADPH <-> a cis-delta19-3-hydroxyC38:1-[acp] + NADP(+)  (intracellular)
   Genes: MetaCyc_GJU3_96_MONOMER

145. MNXR64031_i, EC 1.1.1.100
   H(+) + a cis,cis-delta13,25-3-oxo-C44:2-[acp] + NADPH <-> a cis,cis-delta13,25-3-hydroxyC44:2-[acp] + NADP(+)  (intracellular)
   Genes: MetaCyc_GJU3_96_MONOMER

146. MNXR23892_i, EC 1.1.1.100
   H(+) + a 3-oxo-cis-vaccenoyl-[acp] + NADPH <-> a (R)-3-hydroxy-cis-vaccenoyl-[acp] + NADP(+)  (intracellular)
   Genes: MetaCyc_GJU3_96_MONOMER

147. MNXR23893_i, EC 4.2.1.59
   a (R)-3-hydroxy-cis-vaccenoyl-[acp] <-> a cis-vaccen-2-enoyl-[acp] + H2O  (intracellular)

148. MNXR20965_i, EC 1.1.1.100
   H(+) + a 3-oxo-cis-Δ7-tetradecenoyl-[acp] + NADPH <-> a 3R-hydroxy cis Δ7-tetradecenoyl-[acp] + NADP(+)  (intracellular)
   Genes: MetaCyc_GJU3_96_MONOMER

149. MNXR20966_i, EC 4.2.1.59
   a 3R-hydroxy cis Δ7-tetradecenoyl-[acp] <-> a trans-Δ3-cis-Δ7-tetradecenoyl-[acp] + H2O  (intracellular)

150. MNXR64085_i, EC 1.1.1.100
   H(+) + a cis,cis-delta11,29-3-oxo-C48:2-[acp] + NADPH <-> a cis,cis-delta11,29-3-hydroxy C48:2-[acp] + NADP(+)  (intracellular)
   Genes: MetaCyc_GJU3_96_MONOMER

151. MNXR64074_i, EC 1.1.1.100
   H(+) + a cis,cis-delta21,39-3-oxo-C58:2-[acp] + NADPH <-> a cis,cis-delta21,39-3-hydroxyC58:2-[acp] + NADP(+)  (intracellular)
   Genes: MetaCyc_GJU3_96_MONOMER

152. MNXR64040_i, EC 1.1.1.100
   H(+) + a cis,cis-delta7,19-3-oxo-C38:2-[acp] + NADPH <-> a cis,cis-delta7,19-3-hydroxyC38:2-[acp] + NADP(+)  (intracellular)
   Genes: MetaCyc_GJU3_96_MONOMER

153. MNXR21510_i, EC 1.1.1.100
   H(+) + a 3-oxo-pimelyl-[acp] methyl ester + NADPH <-> a 3R-hydroxypimelyl-[acp] methyl ester + NADP(+)  (intracellular)
   Genes: MetaCyc_GJU3_96_MONOMER

154. MNXR21511_i, EC 4.2.1.59
   a 3R-hydroxypimelyl-[acp] methyl ester <-> an enoylpimelyl-[acp] methyl ester + H2O  (intracellular)

155. MNXR64091_i, EC 1.1.1.100
   H(+) + a cis,cis-delta19,31-3-oxo-C50:2-[acp] + NADPH <-> a cis,cis-delta19,31-3-hydroxyC50:2-[acp] + NADP(+)  (intracellular)
   Genes: MetaCyc_GJU3_96_MONOMER

156. MNXR24442_i, EC 1.1.1.100
   NADPH + a 3-oxo-behenoyl-[acp] <-> NADP(+) + a (R)-3-hydroxybehenoyl-[acp]  (intracellular)
   Genes: MetaCyc_GJU3_96_MONOMER

157. MNXR64024_i, EC 1.1.1.100
   H(+) + a cis,cis-delta5,23-3-oxo-C42:2-[acp] + NADPH <-> a cis,cis-delta5,23-3-hydroxyC42:2-[acp] + NADP(+)  (intracellular)
   Genes: MetaCyc_GJU3_96_MONOMER

158. MNXR64017_i, EC 1.1.1.100
   H(+) + a cis,cis-delta15,33-3-oxo-C52:2-[acp] + NADPH <-> a cis,cis-delta15,33-3-hydroxy C52:2-[acp] + NADP(+)  (intracellular)
   Genes: MetaCyc_GJU3_96_MONOMER

159. MNXR64080_i, EC 1.1.1.100
   H(+) + a cis-delta5-3-oxo-C24:1-[acp] + NADPH <-> a cis-delta5-3-hydroxyC24:1-[acp] + NADP(+)  (intracellular)
   Genes: MetaCyc_GJU3_96_MONOMER

160. MNXR64056_i, EC 1.1.1.100
   H(+) + a cis,cis-delta7,25-3-oxo-C44:2-[acp] + NADPH <-> a cis,cis-delta7,25-3-hydroxyC44:2-[acp] + NADP(+)  (intracellular)
   Genes: MetaCyc_GJU3_96_MONOMER

161. MNXR62742_i, EC 1.1.1.100
   H(+) + NADPH + a 3-oxo-docosapentaenoyl [acp] <-> NADP(+) + 3R-hydroxy-docosapentaenoyl [acp]  (intracellular)
   Genes: MetaCyc_GJU3_96_MONOMER

162. MNXR20969_i, EC 1.1.1.100
   H(+) + a 3-oxo-cis-Δ9-hexadecenoyl-[acp] + NADPH <-> a 3R-hydroxy cis Δ9-hexadecenoyl-[acp] + NADP(+)  (intracellular)
   Genes: MetaCyc_GJU3_96_MONOMER

163. MNXR20970_i, EC 4.2.1.59
   a 3R-hydroxy cis Δ9-hexadecenoyl-[acp] <-> a trans-Δ3-cis-Δ9-hexadecenoyl-[acp] + H2O  (intracellular)

164. MNXR23864_i, EC 1.1.1.100
   H(+) + NADPH + a 3-oxo-hexanoyl-[acp] <-> an (R)-3-hydroxyhexanoyl-[acp] + NADP(+)  (intracellular)
   Genes: MetaCyc_GJU3_96_MONOMER

165. MNXR23865_i, EC 4.2.1.59
   H2O + a trans hex-2-enoyl-[acp] <-> an (R)-3-hydroxyhexanoyl-[acp]  (intracellular)

166. MNXR64086_i, EC 1.1.1.100
   H(+) + a cis-delta17-3-oxo-C36:1-[acp] + NADPH <-> a cis-delta17-3-hydroxyC36:1-[acp] + NADP(+)  (intracellular)
   Genes: MetaCyc_GJU3_96_MONOMER

167. MNXR62733_i, EC 1.1.1.100
   H(+) + NADPH + 3-oxo-eicosatrienoyl-CoA <-> NADP(+) + 3-hydroxy-eicosatrienoyl-CoA  (intracellular)
   Genes: MetaCyc_GJU3_96_MONOMER

168. MNXR23861_i, EC 1.1.1.100
   H(+) + NADPH + an acetoacetyl-[acp] <-> NADP(+) + a (R)-3-hydroxybutanoyl-[acp]  (intracellular)
   Genes: MetaCyc_GJU3_96_MONOMER

169. MNXR20006_i, EC 4.2.1.59
   H2O + a crotonyl-[acp] <-> a (R)-3-hydroxybutanoyl-[acp]  (intracellular)

170. MNXR64075_i, EC 1.1.1.100
   H(+) + a cis,cis-delta11,23-3-oxo-C42:2-[acp] + NADPH <-> a cis,cis-delta11,23-3-hydroxyC42:2-[acp] + NADP(+)  (intracellular)
   Genes: MetaCyc_GJU3_96_MONOMER

171. MNXR23874_i, EC 1.1.1.100
   H(+) + NADPH + a 3-oxo-dodecanoyl-[acp] <-> a (R)-3-hydroxydodecanoyl-[acp] + NADP(+)  (intracellular)
   Genes: MetaCyc_GJU3_96_MONOMER

172. MNXR23875_i, EC 4.2.1.59
   H2O + a trans dodec-2-enoyl-[acp] <-> a (R)-3-hydroxydodecanoyl-[acp]  (intracellular)

173. MNXR64058_i, EC 1.1.1.100
   H(+) + a cis,cis-delta5,17-3-oxo-C36:2-[acp] + NADPH <-> a cis,cis-delta5,17-3-hydroxyC36:2[acp] + NADP(+)  (intracellular)
   Genes: MetaCyc_GJU3_96_MONOMER

174. MNXR64025_i, EC 1.1.1.100
   H(+) + a cis,cis-delta17,35-3-oxo-C54:2-[acp] + NADPH <-> a cis,cis-delta17,35-3-hydroxyC54:2-[acp] + NADP(+)  (intracellular)
   Genes: MetaCyc_GJU3_96_MONOMER

175. MNXR23871_i, EC 1.1.1.100
   H(+) + NADPH + a 3-oxo-decanoyl-[acp] <-> NADP(+) + an (R)-3-hydroxydecanoyl-[acp]  (intracellular)
   Genes: MetaCyc_GJU3_96_MONOMER

176. MNXR20342_i, EC 4.2.1.59
   H2O + a trans-Δ2-decenoyl-[acp] <-> an (R)-3-hydroxydecanoyl-[acp]  (intracellular)
   Genes: MetaCyc_GJU3_478_MONOMER

177. MNXR64037_i, EC 1.1.1.100
   H(+) + a cis,cis-delta9,21-3-oxo-C40:2-[acp] + NADPH <-> a cis,cis-delta9,21-3-hydroxyC40:2-[acp] + NADP(+)  (intracellular)
   Genes: MetaCyc_GJU3_96_MONOMER

178. MNXR23868_i, EC 1.1.1.100
   H(+) + NADPH + a 3-oxo-octanoyl-[acp] <-> a (R)-3-hydroxyoctanoyl-[acp] + NADP(+)  (intracellular)
   Genes: MetaCyc_GJU3_96_MONOMER

179. MNXR20007_i, EC 4.2.1.59
   H2O + a trans oct-2-enoyl-[acp] <-> a (R)-3-hydroxyoctanoyl-[acp]  (intracellular)

180. MNXR64011_i, EC 1.1.1.100
   H(+) + a cis,cis-delta13,31-3-oxo-C50:2-[acp] + NADPH <-> a cis,cis-delta13,31-3-hydroxy C50:2-[acp] + NADP(+)  (intracellular)
   Genes: MetaCyc_GJU3_96_MONOMER

181. MNXR23878_i, EC 1.1.1.100
   H(+) + NADPH + a 3-oxo-myristoyl-[acp] <-> NADP(+) + an (3R)-3-hydroxymyristoyl-[acp]  (intracellular)
   Genes: MetaCyc_GJU3_96_MONOMER

182. MNXR38095_i, EC 2.3.1.129
   UDP-N-acetyl-alpha-D-glucosamine(2-) + an (3R)-3-hydroxymyristoyl-[acp] <-> UDP-3-O-[(3R)-3-hydroxytetradecanoyl]-N-acetyl-alpha-D-glucosamine + holo-[acyl-carrier protein]  (intracellular)
   Genes: MetaCyc_GJU3_386_MONOMER

183. MNXR38093_i, EC 2.3.1.191
   H(+) + UDP-2,3-bis(3-hydroxytetradecanoyl)-D-glucosamine(2-) + holo-[acyl-carrier protein] <-> UDP-3-O-[(3R)-3-hydroxytetradecanoyl]-D-glucosamine(1-) + an (3R)-3-hydroxymyristoyl-[acp]  (intracellular)
   Genes: MetaCyc_GJU3_384_MONOMER

184. MNXR23879_i, EC 4.2.1.59
   H2O + a trans tetradec-2-enoyl-[acp] <-> an (3R)-3-hydroxymyristoyl-[acp]  (intracellular)
   Genes: MetaCyc_GJU3_385_MONOMER

185. MNXR38007_i, EC 2.3.1.51
   1-palmitoyl-sn-glycerol 3-phosphate + a palmitoyl-[acp] <-> dipalmitoyl phosphatidate + holo-[acyl-carrier protein]  (intracellular)

186. MNXR37925_i
   an apo glycine-cleavage complex H protein + a lipoyl-[acp] <-> a [glycine-cleavage complex H protein] N6-lipoyl-L-lysine + holo-[acyl-carrier protein]  (intracellular)
   Genes: MetaCyc_GJU3_609_MONOMER

187. MNXR64052_i, EC 1.1.1.100
   H(+) + a cis-delta7-3-oxo-C26:1-[acp] + NADPH <-> a cis-delta7-3-hydroxyC26:1-[acp] + NADP(+)  (intracellular)
   Genes: MetaCyc_GJU3_96_MONOMER

188. MNXR64073_i, EC 1.1.1.100
   H(+) + a cis,cis-delta9,27-3-oxo-C46:2-[acp] + NADPH <-> a cis,cis-delta9,27-3-hydroxyC46:2-[acp] + NADP(+)  (intracellular)
   Genes: MetaCyc_GJU3_96_MONOMER

189. MNXR64065_i, EC 1.1.1.100
   H(+) + a cis,cis-delta15,27-3-oxo-C46:2-[acp] + NADPH <-> a cis,cis-delta15,27-3-hydroxyC46:2-[acp] + NADP(+)  (intracellular)
   Genes: MetaCyc_GJU3_96_MONOMER

190. MNXR64059_i, EC 1.1.1.100
   H(+) + a cis,cis-delta19,37-3-oxo-C56:2-[acp] + NADPH <-> a cis,cis-delta19,37-3-hydroxy-C56:2-[acp] + NADP(+)  (intracellular)
   Genes: MetaCyc_GJU3_96_MONOMER

191. MNXR64051_i, EC 1.1.1.100
   H(+) + a cis-delta15-3-oxo-C34:1-[acp] + NADPH <-> a cis-delta15-3-hydroxyC34:1-[acp] + NADP(+)  (intracellular)
   Genes: MetaCyc_GJU3_96_MONOMER

192. MNXR64039_i, EC 1.1.1.100
   H(+) + a cis-delta13-3-oxo-C32:1-[acp] + NADPH <-> a cis-delta13-3-hydroxyC32:1-[acp] + NADP(+)  (intracellular)
   Genes: MetaCyc_GJU3_96_MONOMER

193. MNXR23888_i, EC 1.1.1.100
   H(+) + a 3-oxo-petroslinoyl-[acp] + NADPH <-> a (R)-3-hydroxypetroselinoyl-[acp] + NADP(+)  (intracellular)
   Genes: MetaCyc_GJU3_96_MONOMER

194. MNXR19616_i, EC 1.1.1.100
   H(+) + NADPH + a 3-oxoacyl-[acp] <-> NADP(+) + a (3R)-3-hydroxyacyl-[acyl-carrier protein]  (intracellular)
   Genes: MetaCyc_GJU3_96_MONOMER

195. MNXR19611_i, EC 4.2.1.59
   H2O + a trans-2-enoyl-[acyl-carrier protein] <-> a (3R)-3-hydroxyacyl-[acyl-carrier protein]  (intracellular)

196. MNXR21506_i, EC 1.1.1.100
   H(+) + a 3-oxo-glutaryl-[acp] methyl ester + NADPH <-> a 3R-hydroxyglutaryl-[acp] methyl ester + NADP(+)  (intracellular)

197. MNXR21507_i, EC 4.2.1.59
   a 3R-hydroxyglutaryl-[acp] methyl ester <-> an enoylglutaryl-[acp] methyl ester + H2O  (intracellular)

198. MNXR24112_i, EC 1.2.4.1
   H(+) + pyruvate + a [pyruvate dehydrogenase E2 protein] N6-lipoyl-L-lysine <-> CO(2) + a [pyruvate dehydrogenase E2 protein] N6-S-acetyldihydrolipoyl-L-lysine  (intracellular)

199. MNXR62612_i
   Thiamine diphosphate + a [pyruvate dehydrogenase E2 protein] N6-S-acetyldihydrolipoyl-L-lysine <-> a [pyruvate dehydrogenase E2 protein] N6-lipoyl-L-lysine + 2-Hydroxyethyl-ThPP  (intracellular)

200. MNXR24110_i, EC 1.8.1.4
   H(+) + NADH(2-) + a [pyruvate dehydrogenase E2 protein] N6-lipoyl-L-lysine <-> a [pyruvate dehydrogenase E2 protein] N6-dihydrolipoyl-L-lysine + NAD(+)  (intracellular)

201. MNXR24111_i, EC 2.3.1.12
   CoA + a [pyruvate dehydrogenase E2 protein] N6-S-acetyldihydrolipoyl-L-lysine <-> a [pyruvate dehydrogenase E2 protein] N6-dihydrolipoyl-L-lysine + acetyl-CoA(4-)  (intracellular)

202. MNXR23954_i, EC 1.3.1.9
   H(+) + NADH(2-) + a trans hexadecenoyl-[acp] <-> a palmitoyl-[acp] + NAD(+)  (intracellular)

203. MNXR23952_i, EC 1.3.1.9
   H(+) + NADH(2-) + a trans dodec-2-enoyl-[acp] <-> a dodecanoyl-[acp] + NAD(+)  (intracellular)

204. MNXR23949_i, EC 1.3.1.9
   H(+) + NADH(2-) + a trans hex-2-enoyl-[acp] <-> a hexanoyl-[acp] + NAD(+)  (intracellular)

205. MNXR22917_i, EC 1.8.1.4
   H(+) + NADH(2-) + a [2-oxoglutarate dehydrogenase E2 protein] N6-lipoyl-L-lysine <-> a [2-oxoglutarate dehydrogenase E2 protein] N6-dihydrolipoyl-L-lysine + NAD(+)  (intracellular)

206. 4-(phosphonooxy)threonine:NAD oxidoreductase, EC 1.1.1.262
   NADH(2-) + 3-ammonio-2-oxopropyl phosphate(1-) + CO(2) <-> 4-(phosphonooxy)-L-threonine + NAD(+)  (intracellular)
   Genes: MetaCyc_GJU3_21_MONOMER

207. MNXR49698_i, EC 2.1.1.-
   S-adenosyl-L-homocysteine + a methylated methyl acceptor <-> S-adenosyl-L-methionine + a demethylated methyl acceptor  (intracellular)

208. MNXR710_i, EC 2.1.1.163
   H(+) + S-adenosyl-L-homocysteine + menaquinol-8 <-> S-adenosyl-L-methionine + 2-demethylmenaquinol-8  (intracellular)
   Genes: MetaCyc_GJU3_129_MONOMER

209. S-adenosyl-L-methionine:tRNA 5-methylaminomethyl-2-thiouridine methyltransferase, EC 2.1.1.61
   H(+) + S-adenosyl-L-homocysteine + tRNA containing 5-methylaminomethyl-2-thiouridylate <-> S-adenosyl-L-methionine + a tRNA containing 5-aminomethyl-2-thiouridine  (intracellular)
   Genes: MetaCyc_GJU3_110_MONOMER

210. MNXR21608_i, EC 2.1.1.182
   N6-dimethyladenine1518/N6-dimethyladenine1519in 16S rRNA + 4 S-adenosyl-L-homocysteine <-> adenine1518/adenine1519 in 16S rRNA + 4 S-adenosyl-L-methionine  (intracellular)
   Genes: MetaCyc_GJU3_22_MONOMER

211. MNXR57578_i, EC 4.1.99.19
   2 H(+) + 2-iminoacetate + 5'-deoxyadenosine + L-methionine zwitterion + 4-methylphenol + an oxidized electron acceptor <-> S-adenosyl-L-methionine + AH2 + L-tyrosine zwitterion  (intracellular)
   Genes: MetaCyc_GJU3_254_MONOMER

212. R07465
   2-iminoacetate + C15815 + L-tyrosine zwitterion <-> 4-methyl-5-(2-phosphonatooxyethyl)thiazole(2-)  (intracellular)
   Genes: WIGMOR_0252

213. R07464
   4-methyl-5-(2-phosphonatooxyethyl)thiazole(2-) <-> C15815 + 1-deoxy-D-xylulose 5-phosphate(2-) + L-tyrosine zwitterion  (intracellular)
   Genes: WIGMOR_0252 or WIGMOR_0253

214. MNXR24844_i, EC 2.7.7.72
   ATP + a tRNA precursor + 2 CTP(3-) <-> 3 diphosphate(3-) + a tRNA containing a 3' CCA end  (intracellular)
   Genes: MetaCyc_GJU3_545_MONOMER

215. MNXR63196_i, EC 6.3.4.19
   2 H(+) + diphosphate(3-) + AMP + a [tRNAIle2]-2-lysidine34 <-> a [tRNAIle2]-cytidine34 + ATP + L-lysinium(1+)  (intracellular)
   Genes: MetaCyc_GJU3_367_MONOMER

216. MNXR24218_i, EC 5.4.3.-
   L-lysinium(1+) <-> (R)-β-lysine  (intracellular)
   Genes: MetaCyc_GJU3_492_MONOMER

217. diphosphate phosphohydrolase, EC 3.6.1.1
   H(+) + 2 phosphate <-> diphosphate(3-) + H2O  (intracellular)
   Genes: MetaCyc_GJU3_278_MONOMER

218. Deoxynucleoside triphosphate:DNA deoxynucleotidyltransferase, EC 2.7.7.31, 2.7.7.49, 2.7.7.7
   2'-deoxyribonucleoside triphosphate + DNA <-> diphosphate(3-) + DNA  (intracellular)
   Genes: MetaCyc_GJU3_17_MONOMER or MetaCyc_GJU3_73_MONOMER or MetaCyc_GJU3_101_MONOMER or MetaCyc_GJU3_226_MONOMER or MetaCyc_GJU3_388_MONOMER or MetaCyc_GJU3_524_MONOMER or MetaCyc_GJU3_571_MONOMER or MetaCyc_GJU3_614_MONOMER

219. MNXR36846_i, EC 3.1.11.2
   DNA <-> DNA + a nucleoside monophosphate  (intracellular)
   Genes: MetaCyc_GJU3_396_MONOMER

220. MNXR37998_i, EC 3.1.13.1
   a tRNA precursor with a 5' extension and a long 3' trailer <-> a tRNA precursor with a 5' extension and a short 3' extension + a nucleoside monophosphate  (intracellular)
   Genes: MetaCyc_GJU3_433_MONOMER

221. MNXR37999_i, EC 2.7.7.56
   ribonucleoside diphosphate + a tRNA precursor with a 5' extension <-> a tRNA precursor with a 5' extension and a short 3' extension + phosphate  (intracellular)
   Genes: MetaCyc_GJU3_545_MONOMER

222. MNXR24313_i, EC 3.1.26.12
   a polycistronic tRNA precursor <-> a tRNA precursor with a 5' extension and a short 3' extension + a polycistronic tRNA precursor  (intracellular)
   Genes: MetaCyc_GJU3_92_MONOMER or MetaCyc_GJU3_433_MONOMER

223. MNXR19665_i, EC 3.1.26.5
   a tRNA precursor with a 5' extension and a short 3' extension <-> a single-stranded RNA + a tRNA precursor with a short 3' extension  (intracellular)
   Genes: MetaCyc_GJU3_433_MONOMER

224. MNXR24321_i, EC 3.1.26.12
   RNase E mRNA processing substrate <-> RNase E processing product mRNA + a single-stranded RNA  (intracellular)
   Genes: MetaCyc_GJU3_92_MONOMER or MetaCyc_GJU3_433_MONOMER

225. MNXR19661_i, EC 3.1.26.12
   RNase E degradation substrate mRNA <-> a single-stranded RNA  (intracellular)
   Genes: MetaCyc_GJU3_92_MONOMER or MetaCyc_GJU3_433_MONOMER

226. MNXR24322_i, EC 3.1.26.12
   5S rRNA + 2 a single-stranded RNA <-> 9S rRNA  (intracellular)
   Genes: MetaCyc_GJU3_92_MONOMER or MetaCyc_GJU3_433_MONOMER

227. MNXR24308_i, EC 3.1.26.5
   a tRNA precursor with a 5' extension <-> a single-stranded RNA + an uncharged tRNA  (intracellular)
   Genes: MetaCyc_GJU3_433_MONOMER

228. MNXR24323_i, EC 3.1.26.12
   RNase G degradation substrate mRNA <-> 2 a single-stranded RNA  (intracellular)
   Genes: MetaCyc_GJU3_92_MONOMER or MetaCyc_GJU3_433_MONOMER

229. MNXR19663_i, EC 3.1.26.3
   RNase III mRNA processing substrate <-> RNase III processing product mRNA + 2 a single-stranded RNA  (intracellular)
   Genes: MetaCyc_GJU3_433_MONOMER or MetaCyc_GJU3_590_MONOMER

230. MNXR38000_i, EC 2.7.7.56
   ribonucleoside diphosphate + an uncharged tRNA <-> a tRNA precursor with a short 3' extension + phosphate  (intracellular)
   Genes: MetaCyc_GJU3_545_MONOMER

231. MNXR38002_i, EC 3.1.13.5
   a tRNA precursor with a short 3' extension <-> an uncharged tRNA + a nucleoside monophosphate  (intracellular)
   Genes: MetaCyc_GJU3_433_MONOMER

232. MNXR36848_i, EC 3.1.13.1
   a nucleoside monophosphate <-> RNase II degradation substrate mRNA  (intracellular)
   Genes: MetaCyc_GJU3_433_MONOMER

233. MNXR61639_i, EC 3.1.13.3
   H2O + oligonucleotide <-> a nucleoside monophosphate  (intracellular)
   Genes: MetaCyc_GJU3_333_MONOMER

234. MNXR38001_i, EC 3.1.13.5
   a tRNA precursor with a 5' extension and a short 3' extension <-> a tRNA precursor with a 5' extension + a nucleoside monophosphate  (intracellular)
   Genes: MetaCyc_GJU3_433_MONOMER

235. MNXR37944_i, EC 3.1.13.1
   a tRNA precursor with a 5' extension and a long 3' trailer <-> a tRNA precursor with a 5' extension + a nucleoside monophosphate  (intracellular)

236. MNXR24306_i, EC 3.1.26.12
   a polycistronic tRNA precursor <-> a polycistronic tRNA precursor + a tRNA precursor with a 5' extension and a long 3' trailer  (intracellular)
   Genes: MetaCyc_GJU3_92_MONOMER or MetaCyc_GJU3_433_MONOMER

237. MNXR14612_i, EC 2.7.7.48, 2.7.7.6
   diphosphate(3-) + RNA <-> RNA + ribonucleoside triphosphate  (intracellular)
   Genes: MetaCyc_GJU3_181_MONOMER or MetaCyc_GJU3_230_MONOMER

238. MNXR17217_i, EC 2.7.7.56, 2.7.7.8
   RNA + ribonucleoside diphosphate <-> RNA + phosphate  (intracellular)
   Genes: MetaCyc_GJU3_565_MONOMER or MetaCyc_GJU3_545_MONOMER

239. MNXR61660_i, EC 3.1.27.1, 3.1.27.5
   RNA + H2O <-> a 3' phosphooligonucleotide + nucleoside 3'-phosphate  (intracellular)
   Genes: MetaCyc_GJU3_433_MONOMER

240. Nucleoside-2',3'-cyclic-phosphate 3'-nucleotidohydrolase, EC 3.1.4.16
   H2O + a nucleoside 2',3'-cyclic phosphate <-> H(+) + nucleoside 3'-phosphate  (intracellular)
   Genes: MetaCyc_GJU3_545_MONOMER

241. ATP:nucleoside-diphosphate phosphotransferase, EC 2.7.4.6
   H(+) + ATP + ribonucleoside diphosphate <-> ribonucleoside triphosphate + ADP  (intracellular)
   Genes: MetaCyc_GJU3_179_MONOMER

242. MNXR63935_i, EC 2.5.1.75
   Dimethylallyl diphosphate + polynucleotide <-> diphosphate(3-) + a tRNA containing N6-dimethylallyladenosine  (intracellular)
   Genes: MetaCyc_GJU3_601_MONOMER

243. MNXR20176_i, EC 6.3.4.15
   a biotinylated [BCCP monomer] + diphosphate(3-) + AMP <-> a [biotin-carboxyl-carrier protein monomer] + ATP + biotin  (intracellular)

244. MNXR55516_i, EC 1.1.5.3, 1.1.99.5
   Ubiquinone-8 + sn-glycerol 3-phosphate(2-) <-> ubiquinol-8 + glycerone phosphate  (intracellular)
   Genes: MetaCyc_GJU3_210_MONOMER